997890.6 (emmamglass/PATHGENN): Taurine and hypotaurine metabolism
Organism: Bacteroides uniformis CL03T12C37
5 reactions and 5 genes.
The model file names no subsystems; reactions are grouped by the subsystem or pathway that their identifiers have in BiGG, VMH, KEGG or MetaCyc, so a group may be only a fragment of its pathway.
The model names genes by KEGG entries, such as bun:Bun01g_03390. These are probably homologs, not this organism's own genes.

1. Acetate Kinase (Ec:2.7.2.1) (rxn34299_c), EC 2.7.2.15
   Acetate + ATP <-> Acetylphosphate + ADP  (cytosol)
   Genes: bun:Bun01g_03390

2. Acetyl-Coa:Phosphate Acetyltransferase (rxn34298_c), EC 2.3.1.8
   Phosphate + Acetyl-CoA <-> CoA + Acetylphosphate  (cytosol)
   Genes: bun:Bun01g_03400

3. 3-Sulfino-L-alanine carboxy-lyase (rxn01784_c), EC 4.1.1.15, 4.1.1.29
   3-Sulfinoalanine + H+ -> Hypotaurine + CO2  (cytosol)
   Genes: bun:Bun01g_30470

4. 3-Sulfo-L-Alanine Carboxy-Lyase (Taurine-Forming) (rxn01231_c), EC 4.1.1.-, 4.1.1.15, 4.1.1.29
   L-Cysteate + H+ -> CO2 + Taurine  (cytosol)
   Genes: bun:Bun01g_30470

5. (5-L-Glutamyl)-Peptide:Taurine 5-Glutamyltransferase (rxn06025_c), EC 2.3.2.2
   Taurine + (5-L-Glutamyl)-peptide <-> 5-Glutamyl-taurine + Peptide  (cytosol)
   Genes: abac:LuPra_05588 or hpaz:K756_11830